Phenylalanine, tyrosine and tryptophan biosynthesis in Porphyromonas gingivalis ATCC 33277
Subsystem of 431947.7 (emmamglass/Bacterial_Pathogens_GENRE_Database), a genome-scale metabolic model of Porphyromonas gingivalis ATCC 33277. It holds 11 reactions and 14 genes.
The model file names no subsystems; reactions are grouped by the subsystem or pathway that their identifiers have in BiGG, VMH, KEGG or MetaCyc, so a group may be only a fragment of its pathway.
Gene identifiers with a prefix, such as pgi:PG_1593, appear to be sequence matches in KEGG and can belong to other species.

1. ATP:shikimate 3-phosphotransferase (rxn38710_c), EC 2.7.1.71
   Shikimate + ATP ⇌ 3-phosphoshikimate + ADP + H+  (cytosol)
   Genes: pgi:PG_1593

2. 3-Phosphoshikimate 1-Carboxyvinyltransferase (rxn33166_c), EC 2.5.1.19
   Phosphoenolpyruvate + 3-phosphoshikimate → 5-O--1-Carboxyvinyl-3-phosphoshikimate + Phosphate  (cytosol)
   Genes: pgn:PGN_1874 or elt:FGE20_03965

3. Chorismate Synthase (rxn32460_c), EC 4.2.3.5
   5-O--1-Carboxyvinyl-3-phosphoshikimate → Phosphate + Chorismate  (cytosol)
   Genes: pgn:PGN_1104

4. ANS (rxn38043_c), EC 4.1.3.27
   Chorismate + L-Glutamine → Anthranilate + Pyruvate + L-Glutamate + H+  (cytosol)
   Genes: bba:Bd0234 or pgi:PG_0713

5. ANPRT (rxn38274_c), EC 2.4.2.18
   Anthranilate + PRPP → N-5-phosphoribosyl-anthranilate + PPi + H+  (cytosol)
   Genes: daa:AKL17_1428

6. Chorismate Pyruvate-Lyase (Amino-Accepting; Anthranilate-Forming) (rxn32242_c), EC 4.1.3.27
   NH3 + Chorismate → H2O + Pyruvate + H+ + Anthranilate  (cytosol)
   Genes: bba:Bd0234 or pgi:PG_0713

7. Chorismate Mutase (rxn33299_c), EC 5.4.99.5
   Chorismate → Prephenate  (cytosol)
   Genes: pgi:PG_0885

8. L-arogenate:2-oxoglutarate aminotransferase (rxn37694_c), EC 2.6.1.57, 2.6.1.78
   Pretyrosine + Oxaloacetate ⇌ L-Aspartate + Prephenate  (cytosol)
   Genes: mdv:C5Q96_00430

9. 3-Dehydroquinate-Synthase-Rxn.D (rxn32559_c), EC 4.2.3.4
   DAHP → 5-Dehydroquinate + Phosphate  (cytosol)
   Genes: pgt:PGTDC60_1219

10. 3-DEHYDROQUINATE-DEHYDRATASE-RXN (rxn30580_c), EC 4.2.1.10
   5-Dehydroquinate ⇌ 3-Dehydroshikimate + H2O  (cytosol)
   Genes: puv:PUV_21100 or pgn:PGN_0386

11. Shikimate 5-Dehydrogenase (rxn27110_c), EC 1.1.1.25, 1.1.1.282
   NADP + Shikimate ⇌ NADPH + H+ + 3-Dehydroshikimate  (cytosol)
   Genes: puv:PUV_21100 or pgn:PGN_0974 or ptp:RCA23_c30470